997890.6 (emmamglass/PATHGENN): Pentose and glucuronate interconversions
Organism: Bacteroides uniformis CL03T12C37
17 reactions and 22 genes.
The model file names no subsystems; reactions are grouped by the subsystem or pathway that their identifiers have in BiGG, VMH, KEGG or MetaCyc, so a group may be only a fragment of its pathway.
Gene identifiers with a prefix, such as bun:Bun01g_00240, appear to be sequence matches in KEGG and can belong to other species.

1. D-mannonate hydro-lyase (rxn03885_c), EC 4.2.1.8
   D-Mannonate → 2-keto-3-deoxygluconate + H2O  (cytosol)
   Genes: bun:Bun01g_00240 or bun:Bun01g_09320

2. 2-Dehydro-3-deoxy-D-gluconate:NAD+ 5-oxidoreductase (rxn01124_c), EC 1.1.1.125, 1.1.1.127
   NAD + 2-keto-3-deoxygluconate ⇌ 2,5-Diketo-3-deoxy-D-gluconate + NADH + H+  (cytosol)
   Genes: pus:CKA81_12685 or cate:C2869_03890 or pmuc:ING2E5A_0403

3. 5-Dehydro-4-deoxy-D-glucuronate ketol-isomerase (rxn03043_c), EC 5.3.1.17
   5-Dehydro-4-deoxy-D-glucuronate ⇌ 2,5-Diketo-3-deoxy-D-gluconate  (cytosol)
   Genes: bun:Bun01g_15840 or bhf:C3V43_08265

4. beta-D-glucuronoside glucuronosohydrolase (rxn15210_c), EC 3.2.1.31
   Glucuronide + H2O ⇌ Alcohol + beta-D-Glucuronic acid  (cytosol)
   Genes: fjg:BB050_02352 or bun:Bun01g_01060

5. D-glucuronate aldose-ketose-isomerase (rxn15213_c), EC 5.3.1.12
   beta-D-Glucuronic acid ⇌ D-Fructuronate  (cytosol)
   Genes: bun:Bun01g_27700

6. D-xylose aldose-ketose-isomerase (rxn38835_c), EC 5.3.1.5
   alpha-D-Xylose ⇌ D-Lyxulose  (cytosol)
   Genes: bun:Bun01g_27390

7. D-Lyxose aldose-ketose-isomerase (rxn15277_c), EC 5.3.1.15
   D-Lyxulose ⇌ alpha-D-Lyxose  (cytosol)
   Genes: ada:A5CPEGH6_11760

8. Xylulokinase (rxn32122_c), EC 2.7.1.17
   ATP + D-Lyxulose ⇌ ADP + H+ + D-Xylulose5-phosphate  (cytosol)
   Genes: bun:Bun01g_27380

9. L-ribulose-5-phosphate 4-epimerase (rxn04082_c), EC 5.1.3.4
   L-ribulose-5-phosphate ⇌ D-Xylulose5-phosphate  (cytosol)
   Genes: bun:Bun01g_21780 or myr:MYRA21_3191

10. L-Arabinose aldose-ketose-isomerase (rxn15245_c), EC 5.3.1.4
   alpha-L-Arabinose ⇌ L-Ribulose  (cytosol)
   Genes: bun:Bun01g_21770 or ibu:IB211_03163c

11. ATP:L-ribulose 5-phosphotransferase (rxn01763_c), EC 2.7.1.16
   ATP + L-Ribulose ⇌ L-ribulose-5-phosphate + ADP + H+  (cytosol)
   Genes: lpl:lp_3556

12. D-Altronate:NAD+ 3-oxidoreductase (rxn01857_c), EC 1.1.1.58
   D-Altronate + NAD ⇌ D-Tagaturonate + NADH + H+  (cytosol)
   Genes: bun:Bun01g_27730

13. D-Galacturonate aldose-ketose-isomerase (rxn15293_c), EC 5.3.1.12
   galacturonate ⇌ D-Tagaturonate  (cytosol)
   Genes: bun:Bun01g_27700

14. ATP:D-ribulose 5-phosphotransferase (rxn15219_c), EC 2.7.1.16
   alpha-D-Ribulose + ATP ⇌ ADP + H+ + D-Ribulose5-phosphate  (cytosol)
   Genes: lpl:lp_3556

15. D-Altronate Hydro-Lyase (2-Dehydro-3-Deoxy-D-Gluconate-Forming) (rxn01122_c), EC 4.2.1.7
   D-Altronate → H2O + 2-keto-3-deoxygluconate  (cytosol)
   Genes: bun:Bun01g_29710

16. Atp:L-Xylulose 1-Phosphotransferase (rxn01390_c), EC 2.7.1.5
   L-Lyxulose + ATP ⇌ ADP + H+ + L-Xylulose 1-phosphate  (cytosol)
   Genes: bun:Bun01g_02970

17. L-Xylulose 1-Phosphate Glycolaldehyde-Lyase (Glycerone-Phosphate-Forming) (rxn01308_c), EC 4.1.2.19
   L-Xylulose 1-phosphate ⇌ Glycerone-phosphate + Glycolaldehyde  (cytosol)
   Genes: bun:Bun01g_02940

Genes: bun:Bun01g_00240, bun:Bun01g_09320, bun:Bun01g_15840, bhf:C3V43_08265, bun:Bun01g_02940, fjg:BB050_02352, bun:Bun01g_01060, ada:A5CPEGH6_11760, pus:CKA81_12685, cate:C2869_03890, pmuc:ING2E5A_0403, bun:Bun01g_27380, bun:Bun01g_27390, bun:Bun01g_21780, myr:MYRA21_3191, bun:Bun01g_21770, ibu:IB211_03163c, bun:Bun01g_27730, lpl:lp_3556, bun:Bun01g_27700, bun:Bun01g_29710, bun:Bun01g_02970